Flavonoid biosynthesis in Deferribacter desulfuricans (strain DSM 14783 / JCM 11476 / NBRC 101012 / SSM1)
Subsystem of Path2Models BMID000000142019, a genome-scale metabolic model of Deferribacter desulfuricans (strain DSM 14783 / JCM 11476 / NBRC 101012 / SSM1). It holds 1 reaction and 1 gene.
The model assigns no subsystems; reactions are grouped by the KEGG pathway of their KEGG reaction, so a group may be only a fragment of its pathway. Arrows are two-way because the pipeline did not curate directions.

reaction | equation | compartment | EC | gene rule | PMID
S-Adenosyl-L-methionine:caffeoyl-CoA 3-O-methyltransferase | H(+) + S-adenosyl-L-homocysteine + feruloyl-CoA <-> S-adenosyl-L-methionine + caffeoyl-CoA | intracellular | 2.1.1.104 | MetaCyc_GJ90_526_MONOMER | -